One subsystem of Generated from BioCyc Pathway/Genome Database (ErlonMendes/Engenharia-Quimica-MATLAB), a genome-scale metabolic model of Clostridium acetobutylicum ATCC 824: 28 reactions and 6 genes.

1. acetoacetyl-[acyl-carrier protein] reductase, EC 1.1.1.100, 2.3.1.85, 2.3.1.86
   an acetoacetyl-[acp] + NADPH + H+ -> a (3R)-3-hydroxybutanoyl-[acp] + NADP+  (CCO-CYTOSOL)
   Genes: (CA_C3462) or (CA_C2626) or (CA_C3574)

2. 4.2.1.58-RXN, EC 2.3.1.85, 2.3.1.86, 4.2.1.59
   a (3R)-3-hydroxybutanoyl-[acp] -> H2O + a crotonyl-[acp]  (CCO-CYTOSOL)

3. crotonyl-[acp] reductase, EC 1.3.1.9
   a crotonyl-[acp] + NADH + H+ -> a butyryl-[acp] + NAD+  (CCO-CYTOSOL)

4. butyryl-[acyl-carrier protein]:malonyl-[acyl-carrier-protein], EC 2.3.1.41
   a butyryl-[acp] + a malonyl-[acp] + H+ -> a 3-oxo-hexanoyl-[acp] + CO2 + a holo-[acyl-carrier protein]  (CCO-CYTOSOL)
   Genes: (CA_C3573) or (CA_C3578)

5. (3R)-3-Hydroxyhexanoyl-[acyl-carrier-protein]:NADP+ oxidoreductase, EC 1.1.1.100, 2.3.1.85, 2.3.1.86
   a 3-oxo-hexanoyl-[acp] + NADPH + H+ -> a (3R)-3-hydroxyhexanoyl-[acp] + NADP+  (CCO-CYTOSOL)
   Genes: (CA_C3574) or (CA_C2626) or (CA_C3462)

6. (3R)-3-Hydroxybutanoyl-[acyl-carrier-protein] hydro-lyase, EC 2.3.1.85, 2.3.1.86, 4.2.1.59
   a (3R)-3-hydroxyhexanoyl-[acp] -> a trans hex-2-enoyl-[acp] + H2O  (CCO-CYTOSOL)

7. Hexanoyl-[acyl-carrier protein]:malonyl-CoA, EC 1.3.1.9
   a trans hex-2-enoyl-[acp] + NADH + H+ -> a hexanoyl-[acyl-carrier-protein] + NAD+  (CCO-CYTOSOL)

8. hexanoyl-[acyl-carrier protein]:malonyl-[acyl-carrier-protein], EC 2.3.1.41
   a hexanoyl-[acyl-carrier-protein] + a malonyl-[acp] + H+ -> a 3-oxo-octanoyl-[acp] + CO2 + a holo-[acyl-carrier protein]  (CCO-CYTOSOL)
   Genes: (CA_C3573) or (CA_C3578)

9. 3-oxo-octanoyl-[acyl-carrier protein] reductase, EC 1.1.1.100, 2.3.1.85, 2.3.1.86
   a 3-oxo-octanoyl-[acp] + NADPH + H+ -> a (3R)-3-hydroxyoctanoyl-[acp] + NADP+  (CCO-CYTOSOL)
   Genes: (CA_C3574) or (CA_C2626) or (CA_C3462)

10. 4.2.1.59-RXN, EC 2.3.1.85, 2.3.1.86
   a (3R)-3-hydroxyoctanoyl-[acp] -> a trans oct-2-enoyl-[acp] + H2O  (CCO-CYTOSOL)

11. Octanoyl-[acyl-carrier protein]:malonyl-CoA, EC 1.3.1.9
   a trans oct-2-enoyl-[acp] + NADH + H+ -> an octanoyl-[acp] + NAD+  (CCO-CYTOSOL)

12. Octanoyl-[acyl-carrier protein]:malonyl-[acyl-carrier-protein], EC 2.3.1.41
   an octanoyl-[acp] + a malonyl-[acp] + H+ -> a 3-oxo-decanoyl-[acp] + CO2 + a holo-[acyl-carrier protein]  (CCO-CYTOSOL)
   Genes: (CA_C3573) or (CA_C3578)

13. (3R)-3-Hydroxydecanoyl-[acyl-carrier-protein]:NADP+ oxidoreductase, EC 1.1.1.100, 2.3.1.85, 2.3.1.86
   a 3-oxo-decanoyl-[acp] + NADPH + H+ -> a (3R)-3-hydroxydecanoyl-[acp] + NADP+  (CCO-CYTOSOL)
   Genes: (CA_C3574) or (CA_C2626) or (CA_C3462)

14. trans-delta2-decenoyl-[acp]-reductase, EC 1.3.1.9
   a trans-delta2-decenoyl-[acp] + NADH + H+ -> a decanoyl-[acp] + NAD+  (CCO-CYTOSOL)

15. Decanoyl-[acyl-carrier protein]:malonyl-[acyl-carrier-protein], EC 2.3.1.41
   a decanoyl-[acp] + a malonyl-[acp] + H+ -> a 3-oxo-dodecanoyl-[acp] + CO2 + a holo-[acyl-carrier protein]  (CCO-CYTOSOL)
   Genes: (CA_C3573) or (CA_C3578)

16. (3R)-3-Hydroxydodecanoyl-[acyl-carrier-protein]:NADP+ oxidoreductase, EC 1.1.1.100, 2.3.1.85, 2.3.1.86
   a 3-oxo-dodecanoyl-[acp] + NADPH + H+ -> a (3R)-3-hydroxydodecanoyl-[acp] + NADP+  (CCO-CYTOSOL)
   Genes: (CA_C3574) or (CA_C2626) or (CA_C3462)

17. (3R)-3-Hydroxybutanoyl-[acyl-carrier-protein] hydro-lyase, EC 2.3.1.85, 2.3.1.86, 4.2.1.59
   a (3R)-3-hydroxydodecanoyl-[acp] -> a trans dodec-2-enoyl-[acp] + H2O  (CCO-CYTOSOL)

18. Dodecanoyl-[acyl-carrier protein]:malonyl-CoA, EC 1.3.1.9
   a trans dodec-2-enoyl-[acp] + NADH + H+ -> a dodecanoyl-[acp] + NAD+  (CCO-CYTOSOL)

19. dodecanoyl-[acyl-carrier-protein]:malonyl-[acyl-carrier-protein], EC 2.3.1.41, 2.3.1.85, 2.3.1.86
   a dodecanoyl-[acp] + a malonyl-[acp] + H+ -> a 3-oxo-myristoyl-[acp] + CO2 + a holo-[acyl-carrier protein]  (CCO-CYTOSOL)
   Genes: (CA_C3573) or (CA_C3578)

20. (3R)-3-Hydroxytetradecanoyl-[acyl-carrier-protein]:NADP+, EC 1.1.1.100, 2.3.1.85, 2.3.1.86
   a 3-oxo-myristoyl-[acp] + NADPH + H+ -> a (3R)-3-hydroxymyristoyl-[acp] + NADP+  (CCO-CYTOSOL)
   Genes: (CA_C3574) or (CA_C2626) or (CA_C3462)

21. (3R)-3-Hydroxypalmitoyl-[acyl-carrier-protein] hydro-lyase, EC 2.3.1.85, 2.3.1.86, 4.2.1.59
   a (3R)-3-hydroxymyristoyl-[acp] -> a trans tetradec-2-enoyl-[acp] + H2O  (CCO-CYTOSOL)
   Genes: CA_C3571

22. enoyl-[acyl-carrier-protein] reductase (NADH) (n-C14:0), EC 1.3.1.9
   a trans tetradec-2-enoyl-[acp] + NADH + H+ -> a myristoyl-[acp] + NAD+  (CCO-CYTOSOL)

23. 3-oxo-palmitoyl-[acyl-carrier protein] synthase, EC 2.3.1.41
   a myristoyl-[acp] + a malonyl-[acp] + H+ -> a 3-oxo-palmitoyl-[acp] + CO2 + a holo-[acyl-carrier protein]  (CCO-CYTOSOL)
   Genes: (CA_C3573) or (CA_C3578)

24. 3-oxo-palmitoyl-[acyl-carrier protein] reductase, EC 1.1.1.100, 2.3.1.85, 2.3.1.86
   a 3-oxo-palmitoyl-[acp] + NADPH + H+ -> a (3R)-3-hydroxypalmitoyl-[acp] + NADP+  (CCO-CYTOSOL)
   Genes: (CA_C3574) or (CA_C2626) or (CA_C3462)

25. 4.2.1.61-RXN, EC 2.3.1.85, 2.3.1.86, 4.2.1.59
   a (3R)-3-hydroxypalmitoyl-[acp] -> H2O + a trans hexadecenoyl-[acp]  (CCO-CYTOSOL)

26. enoyl-[acyl-carrier-protein] reductase (NADH) (n-C16:0), EC 1.3.1.9
   a trans hexadecenoyl-[acp] + NADH + H+ -> a palmitoyl-[acp] + NAD+  (CCO-CYTOSOL)

27. fatty-acyl-ACP hydrolase, EC 3.1.2.14
   a palmitoyl-[acp] + H2O -> palmitate + a holo-[acyl-carrier protein] + H+  (CCO-CYTOSOL)

28. 3.1.2.21-RXN
   a dodecanoyl-[acp] + H2O -> a holo-[acyl-carrier protein] + laurate + H+  (CCO-CYTOSOL)

Genes: CA_C3574, CA_C2626, CA_C3462, CA_C3573, CA_C3578, CA_C3571

Subsystem: palmitate biosynthesis II (type II fatty acid synthase)